Transport, Inner Membrane in Companilactobacillus crustorum
Subsystem of KBase model GCF_001951175.1, a genome-scale metabolic model of Companilactobacillus crustorum. It holds 36 reactions and 67 genes.
The model file names no subsystems; reactions are grouped by the subsystem or pathway that their identifiers have in BiGG, VMH, KEGG or MetaCyc, so a group may be only a fragment of its pathway.

reaction | equation | compartment | EC | gene rule | PMID
rxn05569_c0: D-glucosamine transport via PEP:Pyr PTS | Phosphoenolpyruvate [cytosol] + GLUM [extracellular space] <-> Pyruvate [cytosol] + D-Glucosamine phosphate [cytosol] | several | - | BI355_RS08095 | -
rxn05560_c0: D-fructose transport via PEP:Pyr PTS | Phosphoenolpyruvate [cytosol] + D-Fructose [extracellular space] <-> Pyruvate [cytosol] + D-fructose-1-phosphate [cytosol] | several | - | BI355_RS05885 and BI355_RS08095 | -
rxn05617_c0: mannitol transport via PEP:Pyr PTS | Phosphoenolpyruvate [cytosol] + D-Mannitol [extracellular space] <-> Pyruvate [cytosol] + D-mannitol-1-phosphate [cytosol] | several | - | BI355_RS08095 | -
rxn05607_c0: maltose transport via PEP:Pyr PTS | Phosphoenolpyruvate [cytosol] + Maltose [extracellular space] <-> Pyruvate [cytosol] + maltose-6-phosphate [cytosol] | several | - | BI355_RS08095 and BI355_RS06190 | -
rxn05655_c0: sucrose transport via PEP:Pyr PTS | Phosphoenolpyruvate [cytosol] + Sucrose [extracellular space] <-> Pyruvate [cytosol] + 6-Phosphosucrose [cytosol] | several | - | BI355_RS05505 and BI355_RS08095 | -
rxn05567_c0: Galactitol transport via PEP:Pyr PTS | Phosphoenolpyruvate [cytosol] + Dulcose [extracellular space] <-> Pyruvate [cytosol] + Galactitol 1-phosphate [cytosol] | several | - | BI355_RS08095 | -
rxn05485_c0: N-Acetyl-D-glucosamine transport via PEP:Pyr PTS | Phosphoenolpyruvate [cytosol] + N-Acetyl-D-glucosamine [extracellular space] <-> Pyruvate [cytosol] + N-Acetyl-D-glucosamine 6-phosphate [cytosol] | several | - | BI355_RS08095 and BI355_RS02410 | -
rxn05501_c0: arbutin transport via PEP:Pyr PTS | Phosphoenolpyruvate [cytosol] + Ursin [extracellular space] <-> Pyruvate [cytosol] + Arbutin-6P [cytosol] | several | - | BI355_RS08095 and BI355_RS03610 and BI355_RS06185 and BI355_RS10125 and BI355_RS02305 | -
rxn10184_c0: D-sorbitol transport via PEP:Pyr PTS | Phosphoenolpyruvate [cytosol] + Sorbitol [extracellular space] <-> Pyruvate [cytosol] + Sorbitol 6-phosphate [cytosol] | several | - | BI355_RS08095 | -
rxn05610_c0: D-mannose transport via PEP:Pyr PTS | Phosphoenolpyruvate [cytosol] + D-Mannose [extracellular space] <-> Pyruvate [cytosol] + D-mannose-6-phosphate [cytosol] | several | - | (BI355_RS02450 and BI355_RS10485 and BI355_RS00640 and BI355_RS09640 and BI355_RS00605) or (BI355_RS09650 and BI355_RS00635 and BI355_RS08095 and BI355_RS01165 and BI355_RS02445 and BI355_RS00600 and BI355_RS10495 and BI355_RS02440 and BI355_RS01150 and BI355_RS09655) | -
rxn05226_c0: D-glucose transport via PEP:Pyr PTS | D-Glucose [extracellular space] + Phosphoenolpyruvate [cytosol] <-> Pyruvate [cytosol] + D-glucose-6-phosphate [cytosol] | several | - | BI355_RS08095 or BI355_RS06190 | -
rxn02005_c0: trehalose transport via PEP:Pyr PTS | Phosphoenolpyruvate [cytosol] + TRHL [extracellular space] <-> Pyruvate [cytosol] + Trehalose 6-phosphate [cytosol] | several | - | BI355_RS09035 and BI355_RS03760 and BI355_RS08095 | -
rxn05158_c0: ATP phosphohydrolase (glycerol-3-phosphate-importing) | H2O [cytosol] + ATP [cytosol] + Glycerol-3-phosphate [extracellular space] -> ADP [cytosol] + Phosphate [cytosol] + H+ [cytosol] + Glycerol-3-phosphate [cytosol] | several | 3.6.3.20, 7.6.2.j | BI355_RS09430 or (BI355_RS05700 and BI355_RS09415) or BI355_RS09420 or BI355_RS09425 | -
rxn05298_c0: Na+/glutamate symport | L-Glutamate [extracellular space] + Na+ [extracellular space] <-> L-Glutamate [cytosol] + Na+ [cytosol] | several | - | BI355_RS02745 | -
rxn05571_c0: D-gluconate transport via proton symport, reversible | H+ [extracellular space] + GLCN [extracellular space] <-> H+ [cytosol] + GLCN [cytosol] | several | - | BI355_RS07155 | -
rxn10131_c0: arginine/ornithine antiporter | L-Arginine [extracellular space] + Ornithine [cytosol] <-> L-Arginine [cytosol] + Ornithine [extracellular space] | several | - | BI355_RS02280 and BI355_RS03800 and BI355_RS02725 and BI355_RS06150 and BI355_RS10055 | -
rxn05219_c0: nonpolar-amino-acid-transporting ATPase | H2O [cytosol] + ATP [cytosol] + L-Methionine [extracellular space] -> ADP [cytosol] + Phosphate [cytosol] + L-Methionine [cytosol] + H+ [cytosol] | several | 3.6.3.22 | BI355_RS04320 and BI355_RS03500 and BI355_RS03515 and BI355_RS03525 and BI355_RS03530 | -
rxn05552_c0: ethanesulfonate transport via ABC system | H2O [cytosol] + ATP [cytosol] + ethanesulfonate [extracellular space] -> ADP [cytosol] + Phosphate [cytosol] + H+ [cytosol] + ethanesulfonate [cytosol] | several | - | BI355_RS09810 and BI355_RS09840 and BI355_RS09815 | -
rxn05172_c0: ATP phosphohydrolase (taurine-importing) | H2O [cytosol] + ATP [cytosol] + Taurine [extracellular space] -> ADP [cytosol] + Phosphate [cytosol] + H+ [cytosol] + Taurine [cytosol] | several | 3.6.3.36, 3.A.1.17.- | BI355_RS09810 and BI355_RS09840 and BI355_RS09815 | -
rxn05175_c0: spermidine transport via ABC system | H2O [cytosol] + ATP [cytosol] + Spermidine [extracellular space] -> ADP [cytosol] + Phosphate [cytosol] + H+ [cytosol] + Spermidine [cytosol] | several | 3.6.3.31 | BI355_RS00040 and BI355_RS00050 and BI355_RS05685 and BI355_RS00055 and BI355_RS00045 | -
rxn05671_c0: D-xylose transport in via proton symport | H+ [extracellular space] + Xylose [extracellular space] <-> H+ [cytosol] + Xylose [cytosol] | several | - | BI355_RS10855 | -
rxn05183_c0: D-methionine transport via ABC system | H2O [cytosol] + ATP [cytosol] + D-Methionine [extracellular space] -> ADP [cytosol] + Phosphate [cytosol] + H+ [cytosol] + D-Methionine [cytosol] | several | 7.4.2.j | BI355_RS04320 and BI355_RS03500 and BI355_RS03515 and BI355_RS03525 and BI355_RS03530 | -
rxn05163_c0: putrescine transport via ABC system | H2O [cytosol] + ATP [cytosol] + Putrescine [extracellular space] -> ADP [cytosol] + Phosphate [cytosol] + H+ [cytosol] + Putrescine [cytosol] | several | 3.6.3.31 | BI355_RS00040 and BI355_RS00050 and BI355_RS05685 and BI355_RS00055 and BI355_RS00045 | -
rxn05173_c0: L-arabinose transport via ABC system | H2O [cytosol] + ATP [cytosol] + L-Arabinose [extracellular space] -> ADP [cytosol] + Phosphate [cytosol] + H+ [cytosol] + L-Arabinose [cytosol] | several | - | (BI355_RS04795 and BI355_RS04800 and BI355_RS04805 and BI355_RS05695) or BI355_RS04815 | -
rxn05170_c0: Maltose-ABC transport | H2O [cytosol] + ATP [cytosol] + Maltose [extracellular space] -> ADP [cytosol] + Phosphate [cytosol] + H+ [cytosol] + Maltose [cytosol] | several | 3.6.3.18, 3.6.3.19, 3.A.1.1.- | (BI355_RS05695 and BI355_RS04805 and BI355_RS04800 and BI355_RS04795) or BI355_RS04815 | -
rxn05594_c0: Isethionate transport via ABC system | H2O [cytosol] + ATP [cytosol] + Isethionate [extracellular space] -> ADP [cytosol] + Phosphate [cytosol] + H+ [cytosol] + Isethionate [cytosol] | several | - | BI355_RS09815 and BI355_RS09840 and BI355_RS09810 | -
rxn05512_c0: butanesulfonate transport via ABC system | H2O [cytosol] + ATP [cytosol] + butanesulfonate [extracellular space] -> ADP [cytosol] + Phosphate [cytosol] + H+ [cytosol] + butanesulfonate [cytosol] | several | - | BI355_RS09815 and BI355_RS09840 and BI355_RS09810 | -
rxn05181_c0: Glycine betaine transport via ABC system | H2O [cytosol] + ATP [cytosol] + BET [extracellular space] -> ADP [cytosol] + Phosphate [cytosol] + H+ [cytosol] + BET [cytosol] | several | 3.A.1.12.- | (BI355_RS01545 and BI355_RS01540) or BI355_RS07110 or BI355_RS07105 or BI355_RS01540 | -
rxn05165_c0: nonpolar-amino-acid-transporting ATPase | H2O [cytosol] + ATP [cytosol] + L-Proline [extracellular space] -> ADP [cytosol] + Phosphate [cytosol] + H+ [cytosol] + L-Proline [cytosol] | several | 3.6.3.22 | BI355_RS07110 or BI355_RS07105 | -
rxn05618_c0: manganese transport in via proton symport | Mn2+ [extracellular space] + H+ [extracellular space] -> Mn2+ [cytosol] + H+ [cytosol] | several | 2.A.55.-.- | BI355_RS00985 and BI355_RS00705 and BI355_RS08985 and BI355_RS03855 | -
rxn05160_c0: monosaccharide-transporting ATPase | H2O [cytosol] + ATP [cytosol] + D-Ribose [extracellular space] -> ADP [cytosol] + Phosphate [cytosol] + H+ [cytosol] + D-Ribose [cytosol] | several | 3.6.3.17 | BI355_RS08680 or BI355_RS05530 | -
rxn05192_c0: Crotono-betaine ABC transport | H2O [cytosol] + ATP [cytosol] + crotonobetaine [extracellular space] -> ADP [cytosol] + Phosphate [cytosol] + H+ [cytosol] + crotonobetaine [cytosol] | several | - | BI355_RS01545 and BI355_RS01540 | -
rxn05656_c0: sulfoacetate transport via ABC system | H2O [cytosol] + ATP [cytosol] + Sulfoacetate [extracellular space] -> ADP [cytosol] + Phosphate [cytosol] + H+ [cytosol] + Sulfoacetate [cytosol] | several | - | BI355_RS09815 and BI355_RS09840 and BI355_RS09810 | -
rxn05621_c0: methanesulfonate transport via ABC system | H2O [cytosol] + ATP [cytosol] + methanesulfonate [extracellular space] -> ADP [cytosol] + Phosphate [cytosol] + H+ [cytosol] + methanesulfonate [cytosol] | several | - | BI355_RS09810 and BI355_RS09840 and BI355_RS09815 | -
rxn05155_c0: ATP phosphohydrolase (polar-amino-acid-importing) | H2O [cytosol] + ATP [cytosol] + L-Glutamine [extracellular space] -> ADP [cytosol] + Phosphate [cytosol] + L-Glutamine [cytosol] + H+ [cytosol] | several | 3.6.3.21, 7.4.2.1 | BI355_RS10680 | -
rxn05147_c0: D-Glucose-ABC transport | H2O [cytosol] + ATP [cytosol] + D-Glucose [extracellular space] -> ADP [cytosol] + Phosphate [cytosol] + D-Glucose [cytosol] + H+ [cytosol] | several | 7.5.2.- | (BI355_RS04795 and BI355_RS04800 and BI355_RS04805 and BI355_RS05695) or BI355_RS04815 | -

Genes: BI355_RS08095, BI355_RS05885, BI355_RS09430, BI355_RS05700, BI355_RS09415, BI355_RS09420, BI355_RS09425, BI355_RS02745, BI355_RS07155, BI355_RS02280, BI355_RS03800, BI355_RS02725, BI355_RS06150, BI355_RS10055, BI355_RS06190, BI355_RS04320, BI355_RS03500, BI355_RS03515, BI355_RS03525, BI355_RS03530, BI355_RS05505, BI355_RS09810, BI355_RS09840, BI355_RS09815, BI355_RS00040, BI355_RS00050, BI355_RS05685, BI355_RS00055, BI355_RS00045, BI355_RS10855, BI355_RS02410, BI355_RS03610, BI355_RS06185, BI355_RS10125, BI355_RS02305, BI355_RS04795, BI355_RS04800, BI355_RS04805, BI355_RS05695, BI355_RS04815, BI355_RS02450, BI355_RS10485, BI355_RS00640, BI355_RS09640, BI355_RS00605, BI355_RS09650, BI355_RS00635, BI355_RS01165, BI355_RS02445, BI355_RS00600, BI355_RS10495, BI355_RS02440, BI355_RS01150, BI355_RS09655, BI355_RS01545, BI355_RS01540, BI355_RS07110, BI355_RS07105, BI355_RS00985, BI355_RS00705, BI355_RS08985, BI355_RS03855, BI355_RS09035, BI355_RS03760, BI355_RS08680, BI355_RS05530, BI355_RS10680